Starch and sucrose metabolism in Saccharomyces cerevisiae S288C
Subsystem of The Consensus Genome-Scale Metabolic Model of Yeast (vttresearch/Comp2GPR), a genome-scale metabolic model of Saccharomyces cerevisiae S288C. It holds 20 reactions and 31 genes.

1. 1,3-beta-glucan synthase (r_0005), EC 2.4.1.34
   UDP-D-glucose [cytoplasm] => (1->3)-beta-D-glucan [cell envelope] + H+ [cytoplasm] + UDP [cytoplasm]
   Genes: (FKS1 and RHO1) or (GSC2 and RHO1)
   Evidence: PMID 7649185
   KEGG R03118; MetaNetX MNXR143499
   Note: MetaNetX ID curated (PR #220)

2. 1,6-beta-glucan synthase (r_0006)
   UDP-D-glucose [cytoplasm] => (1->6)-beta-D-glucan [cell envelope] + H+ [cytoplasm] + UDP [cytoplasm]
   Genes: SKN1 or KRE6
   Evidence: PMID 8321211

3. alpha,alpha-trehalase (r_0193), EC 3.2.1.28
   H2O + trehalose => 2 D-glucose  (vacuole)
   Genes: ATH1 or NTH2
   KEGG R00010; MetaNetX MNXR95163

4. alpha,alpha-trehalose-phosphate synthase (UDP-forming) (r_0195), EC 2.4.1.15, 3.1.3.12
   D-glucose 6-phosphate + UDP-D-glucose => alpha,alpha-trehalose 6-phosphate + H+ + UDP  (cytoplasm)
   Genes: (TPS1 and TPS2 and TPS3) or (TPS1 and TPS2 and TSL1)
   Evidence: PMID 21623372
   KEGG R00836; MetaNetX MNXR143415
   Note: MetaNetX ID curated (PR #220)

5. trehalose-phosphatase (r_1051), EC 2.4.1.15, 3.1.3.12
   alpha,alpha-trehalose 6-phosphate + H2O => phosphate + trehalose  (cytoplasm)
   Genes: (TPS1 and TPS2 and TPS3) or (TPS1 and TPS2 and TSL1)
   Evidence: PMID 21623372
   KEGG R02778; MetaNetX MNXR104926

6. alpha,alpha-trehalase (r_0194), EC 3.2.1.28
   H2O + trehalose => 2 D-glucose  (cytoplasm)
   Genes: NTH1 and TPS1 and TPS2
   Evidence: PMID 8764988
   KEGG R00010; MetaNetX MNXR95163

7. sucrose glucohydrolase (r_4317), EC 3.2.1.10
   H2O + sucrose <=> D-fructose + D-glucose  (cytoplasm)
   Genes: IMA2
   KEGG R00801; MetaNetX MNXR104638
   Note: added after new annotation (PR #142)

8. Isomaltose 6-alpha-D-glucanohydrolase (r_4318), EC 3.2.1.10
   H2O + Isomaltose <=> D-glucose + alpha-D-Glucose  (cytoplasm)
   Genes: IMA2
   KEGG R01718; MetaNetX MNXR107140
   Note: added after new annotation (PR #142)

9. Dextrin 6-alpha-D-glucanohydrolase (r_4319), EC 3.2.1.10
   2 H2O + Dextrin <=> 2 D-glucose  (cytoplasm)
   Genes: IMA2
   KEGG R01791; MetaNetX MNXR107171
   Note: added after new annotation (PR #142)

10. Oligo-1,6-glucosidase IMA2 (EC 3.2.1.10) (Alpha-glucosidase) (Isomaltase 2) (r_4338)
   H2O + Starch <=> 2 alpha-D-Glucose  (cytoplasm)
   Genes: IMA2
   KEGG R06199; MetaNetX MNXR110064
   Note: added after new annotation (PR #142)

11. alpha-glucosidase (r_0198), EC 3.2.1.10, 3.2.1.20
   H2O + maltose => 2 D-glucose  (cytoplasm)
   Genes: MAL32 or IMA1 or MAL12 or IMA3 or IMA5 or IMA4
   KEGG R00028; MetaNetX MNXR101350
   Note: MetaNetX ID curated (PR #220) | KEGG ID curated (PR #220) | alternative KEGG ID R06084 (PR #220)

12. exo-1,3-beta-glucan glucohydrase (r_0370), EC 3.2.1.58, 3.2.1.6
   (1->3)-beta-D-glucan + H2O => D-glucose  (extracellular)
   Genes: EXG2 or BGL2 or EXG1 or DSE4 or SPR1
   Evidence: PMID 8458852
   KEGG R00308; MetaNetX MNXR106465

13. alpha-glucosidase (r_4420), EC 3.2.1.20
   H2O + turanose <=> D-fructose + D-glucose  (extracellular)
   Genes: MAL32 or MAL12
   MetaNetX MNXR130716
   Note: added after the Biolog update (PR #149); sabiork:11699;turanose_C Source

14. glucan 1,4-alpha-glucosidase, vacuole (r_0464), EC 3.2.1.3
   glycogen + H2O => D-glucose  (vacuole)
   Genes: SGA1
   Evidence: PMID 11486014
   MetaNetX MNXR100180

15. glycogen (starch) synthase (r_0510), EC 2.4.1.11, 2.4.1.186
   UDP-D-glucose => glycogen + H+ + UDP  (cytoplasm)
   Genes: (GSY1 and GLG1) or (GSY1 and GLG2)
   Evidence: PMID 8900126
   MetaNetX MNXR143136
   Note: MetaNetX ID curated (PR #220) | model.S(610,399) curated (PR #222)

16. glucan 1,4-alpha-glucosidase (r_0463), EC 2.4.1.25, 3.2.1.33
   glycogen + H2O => D-glucose  (cytoplasm)
   Genes: GDB1
   Evidence: PMID 11094287
   MetaNetX MNXR100180

17. glycogen phosphorylase (r_0511), EC 2.4.1.1
   glycogen + phosphate => D-glucose 1-phosphate  (cytoplasm)
   Genes: GPH1
   MetaNetX MNXR100214

18. sucrose hydrolyzing enzyme (r_1024), EC 3.2.1.26
   H2O + sucrose => D-fructose + D-glucose  (extracellular)
   Genes: SUC2
   KEGG R00801; MetaNetX MNXR104638

19. alpha-glucosidase (r_4378), EC 3.2.1.20
   H2O + 6-O-alpha-D-glucopyranosyl-D-fructofuranose => D-fructose + D-glucose  (cytoplasm)
   MetaNetX MNXR130717
   Note: added after the Biolog update (PR #149); sabiork:11700;6-O-alpha-D-glucopyranosyl-D-fructofuranose_C Source

20. Maltodextrin glucosidase (maltotriose) (r_4400), EC 3.2.1.20
   H2O + alpha-maltotriose => D-glucose + maltose  (extracellular)
   Genes: MAL32 or MAL12
   KEGG R05196; MetaNetX MNXR101619
   Note: added after the Biolog update (PR #149); seed:rxn05746;alpha-maltotriose_C Source